One subsystem of Path2Models BMID000000141860, a genome-scale metabolic model of Acidovorax avenae (strain ATCC 19860 / DSM 7227 / JCM 20985 / NCPPB 1011): 26 reactions and 57 genes.
The model assigns no subsystems; reactions are grouped by the KEGG pathway of their KEGG reaction, so a group may be only a fragment of its pathway. Arrows are two-way because the pipeline did not curate directions.

1. Succinate:CoA ligase (ADP-forming), EC 6.2.1.4, 6.2.1.5
   ADP + phosphate + succinyl-CoA(5-) ⇌ CoA + succinate(2-) + ATP  (intracellular)
   Genes: sucD or sucC

2. Succinate:(acceptor) oxidoreductase, EC 1.3.5.1, 1.3.99.1
   H(+) + succinate(2-) + FAD ⇌ H(+) + FADH2 + fumarate(2-)  (intracellular)
   Genes: sdhC or sdhD or sdhA or ACAV_RS14585

3. (S)-malate hydro-lyase (fumarate-forming), EC 4.2.1.2
   H2O + fumarate(2-) ⇌ (S)-malate  (intracellular)
   Genes: ACAV_RS07535 or fumC

4. (S)-malate:NAD+ oxidoreductase, EC 1.1.1.299, 1.1.1.37, 1.1.1.38
   H(+) + NADH(2-) + oxaloacetate ⇌ NAD(+) + (S)-malate  (intracellular)
   Genes: ACAV_RS14560

5. succinyl-CoA:malate CoA-transferase, EC 2.8.3.-
   succinyl-CoA(5-) + (S)-malate ⇌ (S)-malyl-CoA + succinate(2-)  (intracellular)
   Genes: sucD or sucC

6. (S)-3-Hydroxybutanoyl-CoA:NAD+ oxidoreductase, EC 1.1.1.157, 1.1.1.211, 1.1.1.35
   H(+) + NADH(2-) + acetoacetyl-CoA(4-) ⇌ (S)-3-hydroxybutanoyl-CoA(4-) + NAD(+)  (intracellular)
   Genes: ACAV_RS11685 or ACAV_RS19850 or ACAV_RS20890 or ACAV_RS10905 or ACAV_RS20650

7. (S)-3-Hydroxybutanoyl-CoA hydro-lyase, EC 4.2.1.-, 4.2.1.116, 4.2.1.17, 4.2.1.55
   H2O + crotonoyl-CoA(4-) ⇌ (S)-3-hydroxybutanoyl-CoA(4-)  (intracellular)
   Genes: ACAV_RS04055

8. 5-methyltetrahydrofolate:NAD+ oxidoreductase, EC 1.5.1.20
   H(+) + NADH(2-) + (6R)-5,10-methylenetetrahydrofolate ⇌ 5-methyltetrahydrofolate(2-) + NAD(+)  (intracellular)
   Genes: metF

9. isocitrate hydro-lyase (cis-aconitate-forming), EC 4.2.1.3
   H2O + cis-aconitate(3-) ⇌ isocitrate(3-)  (intracellular)
   Genes: ACAV_RS05675 or acnD or acnB

10. Isocitrate:NADP+ oxidoreductase (decarboxylating), EC 1.1.1.42
   CO(2) + 2-oxoglutarate + NADPH ⇌ NADP(+) + isocitrate(3-)  (intracellular)
   Genes: icd

11. 3-oxopropanoate:NADP+ oxidoreductase (CoA-malonylating), EC 1.2.1.-, 1.2.1.18, 1.2.1.75
   H(+) + malonyl-CoA(5-) + NADPH ⇌ CoA + 3-oxopropanoate + NADP(+)  (intracellular)
   Genes: ACAV_RS12860 or ACAV_RS23495

12. 5,10-methylenetetrahydrofolate:NADP+ oxidoreductase, EC 1.5.1.5
   (6R)-5,10-methylenetetrahydrofolate + NADP(+) ⇌ (6R)-5,10-methenyltetrahydrofolate + NADPH  (intracellular)
   Genes: folD

13. 5,10-Methenyltetrahydrofolate 5-hydrolase (decyclizing), EC 3.5.4.9, 6.3.4.3
   H2O + (6R)-5,10-methenyltetrahydrofolate ⇌ H(+) + 10-formyltetrahydrofolate(2-)  (intracellular)
   Genes: folD

14. Formate:tetrahydrofolate ligase (ADP-forming), EC 3.5.4.9, 6.3.4.3
   ATP + formate + (6S)-5,6,7,8-tetrahydrofolate ⇌ 10-formyltetrahydrofolate(2-) + ADP + phosphate  (intracellular)
   Genes: purH or purN or purT

15. citrate hydro-lyase (cis-aconitate-forming), EC 4.2.1.3, 4.2.1.4
   H2O + cis-aconitate(3-) ⇌ citrate  (intracellular)
   Genes: ACAV_RS05675 or acnD or acnB

16. acetyl-CoA:oxaloacetate C-acetyltransferase [(pro-S)-carboxymethyl-forming, ADP-phosphorylating], EC 2.3.3.8, 4.1.3.6
   CoA + citrate + ATP ⇌ acetyl-CoA(4-) + oxaloacetate + ADP + phosphate  (intracellular)
   Genes: ACAV_RS10365 or ACAV_RS14595 or ACAV_RS16820 or ACAV_RS23310 or ACAV_RS12375 or ACAV_RS14550

17. Acetate:CoA ligase (AMP-forming), EC 6.2.1.1
   diphosphate(3-) + AMP + acetyl-CoA(4-) ⇌ CoA + acetate + ATP  (intracellular)
   Genes: acs or ACAV_RS12005

18. Acetyl-CoA:acetyl-CoA C-acetyltransferase, EC 2.3.1.16, 2.3.1.9
   CoA + acetoacetyl-CoA(4-) ⇌ 2 acetyl-CoA(4-)  (intracellular)
   Genes: ACAV_RS00215 or ACAV_RS11690 or ACAV_RS13540 or ACAV_RS21135

19. Acetyl-CoA:carbon-dioxide ligase (ADP-forming), EC 6.4.1.2
   H(+) + malonyl-CoA(5-) + ADP + phosphate ⇌ acetyl-CoA(4-) + ATP + bicarbonate  (intracellular)
   Genes: accB or accC or accD or ACAV_RS13915 or ACAV_RS16840

20. Propanoyl-CoA:carbon-dioxide ligase (ADP-forming), EC 6.4.1.3
   H(+) + (S)-methylmalonyl-CoA(5-) + ADP + phosphate ⇌ ATP + bicarbonate + propionyl-CoA(4-)  (intracellular)
   Genes: ACAV_RS13385 or ACAV_RS13400

21. pyruvate:ferredoxin 2-oxidoreductase (CoA-acetylating), EC 1.2.7.-, 1.2.7.1
   H(+) + CO(2) + reduced ferredoxin + acetyl-CoA(4-) ⇌ CoA + oxidized ferredoxin + pyruvate  (intracellular)
   Genes: lpdA or lpdA or aceF or aceE or ACAV_RS13800 or mdeB

22. 2-oxoglutarate:ferredoxin oxidoreductase (decarboxylating), EC 1.2.7.3
   2 H(+) + CO(2) + 2 reduced ferredoxin + succinyl-CoA(5-) ⇌ CoA + 2 oxidized ferredoxin + 2-oxoglutarate  (intracellular)
   Genes: ACAV_RS09900 or odhB or lpdA or lpdA or ACAV_RS13800

23. ATP:pyruvate,water phosphotransferase, EC 2.7.9.2
   H2O + pyruvate + ATP ⇌ 2 H(+) + AMP + phosphoenolpyruvate + phosphate  (intracellular)
   Genes: ppsA or pyk

24. phosphate:oxaloacetate carboxy-lyase (adding phosphate;phosphoenolpyruvate-forming), EC 4.1.1.31
   H(+) + oxaloacetate + phosphate ⇌ CO(2) + H2O + phosphoenolpyruvate  (intracellular)
   Genes: ppc or ACAV_RS00840

25. (R)-Methylmalonyl-CoA CoA-carbonylmutase, EC 5.4.99.2
   succinyl-CoA(5-) ⇌ (R)-methylmalonyl-CoA(5-)  (intracellular)
   Genes: scpA

26. 3-Hydroxypropionyl-CoA hydro-lyase, EC 4.2.1.116, 4.2.1.17
   H2O + acryloyl-CoA(4-) ⇌ 3-hydroxypropanoyl-CoA(4-)  (intracellular)
   Genes: ACAV_RS04055

Genes: acs, ACAV_RS12005, sucD, sucC, ACAV_RS07535, fumC, ACAV_RS05675, acnD, acnB, ACAV_RS14560, ACAV_RS11685, ACAV_RS19850, ACAV_RS20890, ACAV_RS10905, ACAV_RS20650, ACAV_RS04055, ACAV_RS00215, ACAV_RS11690, ACAV_RS13540, ACAV_RS21135, scpA, ACAV_RS13385, ACAV_RS13400, icd, ppc, ACAV_RS00840, ppsA, pyk, accB, accC, accD, ACAV_RS13915, ACAV_RS16840, ACAV_RS12860, ACAV_RS23495, sdhC, sdhD, sdhA, ACAV_RS14585, metF, folD, purH, purN, purT, lpdA, aceF, aceE, ACAV_RS13800, mdeB, ACAV_RS10365, ACAV_RS14595, ACAV_RS16820, ACAV_RS23310, ACAV_RS12375, ACAV_RS14550, ACAV_RS09900, odhB

Subsystem: Carbon fixation pathways in prokaryotes